Peptostreptococcus_stomatis_DSM_17678 (TobyL98/RP2_gutFBA): Folate metabolism
Organism: Peptostreptococcus stomatis DSM 17678
20 reactions and 11 genes.

- L-glutamate(1-) + ATP + Dihydropteroate => H+ + ADP + phosphate + 7,8-Dihydrofolate in the cytosol. dihydrofolate synthase (EC 6.3.2.12, 6.3.2.17), encoded by 596315.3.peg.587.
- NADP+ + 7,8-Dihydrofolate <=> NADPH + Folate in the cytosol. dihydrofolate reductase, encoded by g.2602.peg.1727.
- H+ + NADPH + 7,8-Dihydrofolate <=> NADP+ + 5,6,7,8-Tetrahydrofolate in the cytosol. dihydrofolate reductase (EC 1.5.1.3), encoded by 596315.3.peg.475.
- 4 L-glutamate(1-) + ATP + 5,6,7,8-Tetrahydrofolate => 3 H2O + H+ + ADP + phosphate + pentaglutamyl folate (THF) in the cytosol. folylpolyglutamate synthetase, encoded by 596315.3.peg.587.
- L-glutamate(1-) + ATP + 5,6,7,8-Tetrahydrofolate => H+ + ADP + phosphate + Tetrahydrofolyl-[Glu](2) in the cytosol. TetrahydrofolateL-glutamate gamma-ligase (ADP-forming) (EC 6.3.2.17), encoded by g.2602.peg.1513 and g.2602.peg.1513.
- ATP + 5,6,7,8-Tetrahydrofolate + Formate => ADP + phosphate + 10-Formyltetrahydrofolate in the cytosol. Formate-tetrahydrofolate ligase, encoded by g.2602.peg.1504.
- 4 L-glutamate(1-) + ATP + 10-Formyltetrahydrofolate => 3 H2O + H+ + ADP + phosphate + 10-formyltetrahydrofolate-[Glu](5) in the cytosol. folylpolyglutamate synthetase (10fthf), encoded by g.2602.peg.1513 and g.2602.peg.1513.
- H2O + 5,10-Methenyltetrahydrofolate <=> H+ + 10-Formyltetrahydrofolate in the cytosol. methenyltetrahydrofolate cyclohydrolase (EC 1.5.1.15, 3.5.4.9), encoded by g.2602.peg.1504 or (g.2602.peg.94 and g.2602.peg.94).
- L-glutamate(1-) + 5-Formiminotetrahydrofolate <=> H+ + 5,6,7,8-Tetrahydrofolate + N-Formimidoyl-L-glutamate in the cytosol. Glutamate formiminotransferase (EC 2.1.2.5) @ Glutamate formyltransferase, encoded by g.2602.peg.316.
- NAD+ + Glycine + 5,6,7,8-Tetrahydrofolate => Ammonium + CO2 + NADH + 5,10-Methylenetetrahydrofolate in the cytosol. Glycine Cleavage System (EC 1.4.4.2, 1.8.1.4, 2.1.2.10), encoded by g.2602.peg.897.
- NADP+ + 5-Methyltetrahydrofolate <=> 2 H+ + NADPH + 5,10-Methylenetetrahydrofolate in the cytosol. methylenetetrahydrofolate reductase NADPH2, encoded by unknown gene.
- NADP+ + 5,10-Methylenetetrahydrofolate <=> NADPH + 5,10-Methenyltetrahydrofolate in the cytosol. methylenetetrahydrofolate dehydrogenase (NADP) (EC 1.5.1.5), encoded by g.2602.peg.94 and g.2602.peg.94.
- H+ + 5-formyltetrahydrofolate(2-) <=> H2O + 5,10-Methenyltetrahydrofolate in the cytosol. aminomethyltransferase, encoded by g.2602.peg.897.
- 2 H+ + 5-Formiminotetrahydrofolate <=> Ammonium + 5,10-Methenyltetrahydrofolate in the cytosol. Formiminotetrahydrofolate cyclodeaminase (EC 4.3.1.4), encoded by g.2602.peg.10.
- NAD+ + 5,10-Methylenetetrahydrofolate <=> NADH + 5,10-Methenyltetrahydrofolate in the cytosol. methylenetetrahydrofolate dehydrogenase (NAD) (EC 1.5.1.15), no gene assigned.
- ATP + 5-formyltetrahydrofolate(2-) => ADP + phosphate + 5,10-Methenyltetrahydrofolate in the cytosol. 5-formethyltetrahydrofolate cyclo-ligase (EC 6.3.3.2), encoded by g.2602.peg.619.
- H2O + GTP => Formamidopyrimidine nucleoside triphosphate in the cytosol. GTP 7,8-8,9-dihydrolase Folate biosynthesis EC:3.5.4.16, encoded by g.2602.peg.15.
- H2O + Formamidopyrimidine nucleoside triphosphate => H+ + Formate + 2,5-Diaminopyrimidine nucleoside triphosphate in the cytosol. Formamidopyrimidine nucleoside triphosphate 7,8-8,9-dihydrolase Folate biosynthesis EC:3.5.4.16, encoded by g.2602.peg.15.
- 2,5-Diaminopyrimidine nucleoside triphosphate => 2,5-Diamino-6-(5-triphosphoryl-3,4-trihydroxy-2-oxopentyl)- amino-4-oxopyrimidine in the cytosol. GTP 7,8-8,9-dihydrolase Folate biosynthesis EC:3.5.4.16, encoded by g.2602.peg.15.
- H2O + 7,8-dihydroneopterin 3'-triphosphate(4-) => 2,5-Diamino-6-(5-triphosphoryl-3,4-trihydroxy-2-oxopentyl)- amino-4-oxopyrimidine in the cytosol. 2-Amino-4-hydroxy-6-(erythro-1,2,3-trihydroxypropyl) dihydropteridine triphosphate 7,8-8,9-dihydrolase Folate biosynthesis EC:3.5.4.16, encoded by g.2602.peg.15.

Genes: g.2602.peg.1727, 596315.3.peg.475, 596315.3.peg.587, g.2602.peg.897, g.2602.peg.10, g.2602.peg.1513, g.2602.peg.619, g.2602.peg.1504, g.2602.peg.316, g.2602.peg.94, g.2602.peg.15